Nitrogen metabolism in Clostridium taeniosporum
Subsystem of 394958.0 (lanl/friendlyNets), a genome-scale metabolic model of Clostridium taeniosporum. It holds 3 reactions and 3 genes.
The model file names no subsystems; reactions are grouped by the subsystem or pathway that their identifiers have in BiGG, VMH, KEGG or MetaCyc, so a group may be only a fragment of its pathway.

1. carbonate hydro-lyase (carbon-dioxide-forming) (rxn00102_c0), EC 4.2.1.1
   H+ + H2CO3 <=> H2O + CO2  (cytosol)
   Genes: WP_069678652.1

2. ammonia:NAD+ oxidoreductase (rxn00109_c0), EC 1.7.1.10, 1.7.99.1
   H2O + NAD + NH3 <=> Hydroxylamine + NADH + 2 H+  (cytosol)
   Genes: WP_069678993.1 or WP_084023859.1

3. carbamate hydro-lyase (rxn05064_c0), EC 3.5.1.110, 4.2.1.104
   Carbamate + 2 H+ => CO2 + NH3  (cytosol)

Genes: WP_069678652.1, WP_069678993.1, WP_084023859.1